gapped_model (csiro/PLUM): Glycolysis / Gluconeogenesis
Organism: Pseudomonas aeruginosa PAO1
13 reactions and 13 genes.
The model file names no subsystems; reactions are grouped by the subsystem or pathway that their identifiers have in BiGG, VMH, KEGG or MetaCyc, so a group may be only a fragment of its pathway.

1. fructose-bisphosphate aldolase, EC 4.1.2.13
   D-Fructose 1,6-bisphosphate <-> Dihydroxyacetone phosphate + Glyceraldehyde 3-phosphate  (cytosol)
   Genes: fda

2. triose-phosphate isomerase, EC 5.3.1.1
   Dihydroxyacetone phosphate <-> Glyceraldehyde 3-phosphate  (cytosol)
   Genes: tpiA

3. glyceraldehyde-3-phosphate dehydrogenase (NAD), EC 1.2.1.12, 1.2.1.59
   Glyceraldehyde 3-phosphate + NAD+ + Phosphate <-> 3-Phospho-D-glyceroyl phosphate + H+ + NADH  (cytosol)
   Genes: gapA

4. phosphoglycerate kinase, EC 2.7.2.3
   3-Phospho-D-glyceroyl phosphate + ADP <-> 3-Phospho-D-glycerate + ATP  (cytosol)
   Genes: pgk

5. phosphoglycerate mutase, EC 5.4.2.1, 5.4.2.11, 5.4.2.12
   3-Phospho-D-glycerate <-> D-Glycerate 2-phosphate  (cytosol)
   Genes: pgm

6. enolase, EC 4.2.1.11
   D-Glycerate 2-phosphate <-> H2O + Phosphoenolpyruvate  (cytosol)
   Genes: eno

7. pyruvate kinase, EC 2.7.1.40
   ADP + H+ + Phosphoenolpyruvate -> ATP + Pyruvate  (cytosol)
   Genes: pykA or pykF

8. phosphoenolpyruvate synthase, EC 2.7.9.2
   ATP + H2O + Pyruvate -> AMP + 2 H+ + Phosphoenolpyruvate + Phosphate  (cytosol)
   Genes: ppsA

9. fructose-bisphosphatase, EC 3.1.3.11
   D-Fructose 1,6-bisphosphate + H2O -> D-Fructose 6-phosphate + Phosphate  (cytosol)
   Genes: fbp

10. glucose-6-phosphate isomerase, EC 5.3.1.9
   D-Glucose 6-phosphate <-> D-Fructose 6-phosphate  (cytosol)
   Genes: pgi

11. Glucose-6-phosphate isomerase, EC 5.3.1.9
   beta-D-glucose 6-phosphate <-> beta-D-Fructose 6-phosphate  (cytosol)
   Genes: pgi

12. glycogen phosphorylase
   Glycogen C6H10O5 + Phosphate -> D-Glucose 1-phosphate  (cytosol)
   Genes: glgP

13. hexokinase (D-glucose:ATP), EC 2.7.1.1, 2.7.1.2
   ATP + D-Glucose -> ADP + D-Glucose 6-phosphate + H+  (cytosol)
   Genes: glk

Genes: eno, fda, fbp, pgi, gapA, glgP, glk, pgk, pgm, ppsA, pykA, pykF, tpiA